KBase model GCF_000144645.1: Peptidoglycan biosynthesis
Organism: Thermosediminibacter oceani DSM 16646
7 reactions and 4 genes.
The model file names no subsystems; reactions are grouped by the subsystem or pathway that their identifiers have in BiGG, VMH, KEGG or MetaCyc, so a group may be only a fragment of its pathway.

1. Undecaprenyl-diphosphate phosphohydrolase (rxn03901_c0), EC 3.6.1.27
   H2O + Bactoprenyl diphosphate => Phosphate + 2 H+ + Undecaprenylphosphate  (cytosol)
   Genes: TOCE_RS08250
   KEGG R05627

2. UDPMurAc(oyl-L-Ala-D-gamma-Glu-L-Lys-D-Ala-D-Ala):undecaprenyl-phosphate phospho-N-acetylmuramoyl-pentapeptide-transferase (rxn03903_c0), EC 2.7.8.13
   Undecaprenylphosphate + UDPMurAc(oyl-L-Ala-D-gamma-Glu-L-Lys-D-Ala-D-Ala) <=> UMP + MurAc(oyl-L-Ala-D-gamma-Glu-L-Lys-D-Ala-D-Ala)-diphospho- undecaprenol  (cytosol)
   Genes: TOCE_RS04725
   KEGG R05629

3. UDP-N-acetylmuramoyl-L-alanyl-gamma-D-glutamyl-meso-2,6-diaminopimeloyl-D-alanyl-D-alanine:undecaprenyl-phosphate phospho-N-acetylmuramoyl-pentapeptide-transferase (rxn03904_c0), EC 2.7.8.13
   Undecaprenylphosphate + UDP-N-acetylmuramoyl-L-alanyl-D-glutamyl-6-carboxy-L-lysyl-D-alanyl- D-alanine <=> UMP + Undecaprenyl-diphospho-N-acetylmuramoyl-L-alanyl-D-glutamyl-meso-2-6-diaminopimeloyl-D-alanyl-D-alanine  (cytosol)
   Genes: TOCE_RS04725
   KEGG R05630

4. UDP-N-acetyl-D-glucosamine:undecaprenyl-diphospho-N-acetylmuramoyl-L-alanyl-gamma-D-glutamyl-meso-2,6-diaminopimeloyl-D-alanyl-D-alanine 4-beta-N-acetylglucosaminlytransferase (rxn03408_c0), EC 2.4.1.227
   UDP-N-acetylglucosamine + Undecaprenyl-diphospho-N-acetylmuramoyl-L-alanyl-D-glutamyl-meso-2-6-diaminopimeloyl-D-alanyl-D-alanine <=> UDP + Undecaprenyl-diphospho-N-acetylmuramoyl--N-acetylglucosamine-L-ala-D-glu-meso-2-6-diaminopimeloyl-D-ala-D-ala  (cytosol)
   Genes: TOCE_RS04740
   KEGG R05032

5. Undecaprenyl-diphospho-N-acetylmuramoyl-(N-acetylglucosamine)- (rxn03409_c0), EC 6.3.1.2
   ATP + NH3 + Undecaprenyl-diphospho-N-acetylmuramoyl--N-acetylglucosamine-L-ala-D-glu-meso-2-6-diaminopimeloyl-D-ala-D-ala => ADP + Phosphate + H+ + Undecaprenyl-diphospho-N-acetylmuramoyl-(N-acetylglucosamine)-L-alanyl-D-glutaminyl-meso-2,6-diaminopimeloyl-D-alanyl-D-alanine  (cytosol)
   Genes: TOCE_RS11140

6. UDP-N-acetyl-D-glucosamine:N-acetyl-alpha-D-muramyl(oyl-L-Ala-gamma-D-Glu-L-Lys-D-Ala-D-Ala)-diphosphoundecaprenol 4-beta-N-acetylglucosaminlytransferase (rxn03933_c0), EC 2.4.1.227
   UDP-N-acetylglucosamine + MurAc(oyl-L-Ala-D-gamma-Glu-L-Lys-D-Ala-D-Ala)-diphospho- undecaprenol <=> UDP + Undecaprenyl-diphospho-N-acetylmuramoyl-(N-acetylglucosamine)-L-alanyl-gamma-D-glutamyl-L-lysyl-D-alanyl-D-alanine  (cytosol)
   Genes: TOCE_RS04740
   KEGG R05662

7. Undecaprenyl-diphospho-N-acetylmuramoyl-(N-acetylglucosamine)-L-alanyl-gamma-D-glutamyl-L-lysyl-D-alanyl-D-alanine:ammonia ligase (ADP-forming) (rxn03407_c0), EC 6.3.5.-
   ATP + NH3 + Undecaprenyl-diphospho-N-acetylmuramoyl-(N-acetylglucosamine)-L-alanyl-gamma-D-glutamyl-L-lysyl-D-alanyl-D-alanine => ADP + Phosphate + H+ + Undecaprenyl-diphospho-N-acetylmuramoyl-(N-acetylglucosamine)-L-alanyl-D-isoglutaminyl-L-lysyl-D-alanyl-D-alanine  (cytosol)
   Genes: TOCE_RS11140
   KEGG R05030